A KEGG organism pathway
Organism: Aeromonas salmonicida O23A (Prokaryotes > Bacteria > other Gammaproteobacteria > Aeromonas)
Genes are placed on KEGG's reference pathway by orthology. The organism may not use every step.

Reactions
* 2-Oxo-2,3-dihydrofuran-5-acetate => 3-Oxoadipate. 2-Oxo-2,3-dihydrofuran-5-acetate + H2O <=> 3-Oxoadipate (R02991, EC 3.1.1.24). Catalysed by 3-oxoadipate enol-lactonase: O23A_p1968.
* Cyclohexane-1-carboxylate => trans-4-Hydroxycyclohexanecarboxylate. Cyclohexane-1-carboxylate + 2 Reduced ferredoxin + Oxygen + 2 H+ <=> trans-4-Hydroxycyclohexanecarboxylate + 2 Oxidized ferredoxin + H2O (R13327, EC 1.14.15.40). Catalysed by ferredoxin, 2Fe-2S: O23A_p1805.
* 3-Oxoadipyl-CoA => Succinyl-CoA + Acetyl-CoA. Succinyl-CoA + Acetyl-CoA <=> CoA + 3-Oxoadipyl-CoA (R00829, EC 2.3.1.16). Catalysed by acetyl-CoA acyltransferase: O23A_p1312, O23A_p3752.
* 2-Carboxy-2,5-dihydro-5-oxofuran-2-acetate <=> 2-Oxo-2,3-dihydrofuran-5-acetate. 2-Carboxy-2,5-dihydro-5-oxofuran-2-acetate <=> 2-Oxo-2,3-dihydrofuran-5-acetate + CO2 (R03470, EC 4.1.1.44). Catalysed by 4-carboxymuconolactone decarboxylase: O23A_p0396, O23A_p3061.
* 3-Hydroxypimeloyl-CoA => 3-Oxopimeloyl-CoA. 3-Hydroxypimeloyl-CoA + NAD+ <=> 3-Oxopimeloyl-CoA + NADH + H+ (R05305, EC 1.1.1.35). Catalysed by 3-hydroxyacyl-CoA dehydrogenase / enoyl-CoA hydratase / 3-hydroxybutyryl-CoA epimerase: O23A_p1313; 3-hydroxyacyl-CoA dehydrogenase / enoyl-CoA hydratase / 3-hydroxybutyryl-CoA epimerase / enoyl-CoA isomerase: O23A_p3753.
* 3-Oxopimeloyl-CoA => Glutaryl-CoA. 3-Oxopimeloyl-CoA + CoA <=> Glutaryl-CoA + Acetyl-CoA (R05586, EC 2.3.1.16). Catalysed by acetyl-CoA acyltransferase: O23A_p1312, O23A_p3752.
* Crotonoyl-CoA => (S)-3-Hydroxybutanoyl-CoA. (S)-3-Hydroxybutanoyl-CoA <=> Crotonoyl-CoA + H2O (R03026, EC 4.2.1.17). Catalysed by 3-hydroxyacyl-CoA dehydrogenase / enoyl-CoA hydratase / 3-hydroxybutyryl-CoA epimerase: O23A_p1313; 3-hydroxyacyl-CoA dehydrogenase / enoyl-CoA hydratase / 3-hydroxybutyryl-CoA epimerase / enoyl-CoA isomerase: O23A_p3753.
* Acetoacetyl-CoA => Acetyl-CoA. 2 Acetyl-CoA <=> CoA + Acetoacetyl-CoA (R00238, EC 2.3.1.16, 2.3.1.9). Catalysed by acetyl-CoA C-acetyltransferase: O23A_p1299; acetyl-CoA acyltransferase: O23A_p1312, O23A_p3752.

This pathway is Benzoate degradation - Aeromonas salmonicida O23A.
KEGG pathway aeo00362
Class: Metabolism > Xenobiotics biodegradation and metabolism
